Cardiolipin Biosynthesis CL(18:1(11Z)/20:0/20:1(11Z)/20:4(8Z,11Z,14Z,17Z)) (SMP0099667, PW100690)

Organism: Drosophila melanogaster
Category: Metabolic

Reactions
1. NADH + Dihydroxyacetone phosphate + Hydrogen Ion => NAD + Glycerol 3-phosphate; enzyme: Glycerol-3-phosphate dehydrogenase [NAD(+)], cytoplasmic (Gpdh)
2. Glycerol 3-phosphate + cis-Vaccenoyl-CoA => Coenzyme A + LPA(18:1(11Z)/0:0); enzyme: BcDNA.GH07066 (mino)
3. Eicosanoyl-CoA + LPA(18:1(11Z)/0:0) => Coenzyme A + PA(18:1(11Z)/20:0); enzyme: 1-acyl-sn-glycerol-3-phosphate acyltransferase (Agpat1)
4. Transport: PA(18:1(11Z)/20:0) [Mitochondrial Outer Membrane] => PA(18:1(11Z)/20:0) [Mitochondrial Inner Membrane]
5. Cytidine triphosphate + PA(18:1(11Z)/20:0) => Pyrophosphate + CDP-DG(18:1(11Z)/20:0); enzyme: Phosphatidate cytidylyltransferase (CdsA-RA); EC 2.7.7.41
6. CDP-DG(18:1(11Z)/20:0) + Glycerol 3-phosphate => Cytidine monophosphate + PGP(18:1(11Z)/20:0); enzyme: CDP-diacylglycerol--glycerol-3-phosphate 3-phosphatidyltransferase (PL D); EC 2.7.8.5
7. Water + PGP(18:1(11Z)/20:0) => PG(18:1(11Z)/20:0) + Phosphate; enzyme: Phosphatidylglycerophosphatase and protein-tyrosine phosphatase 1 (PTPMT1)
8. CDP-DG(20:1(11Z)/20:4(8Z,11Z,14Z,17Z)) + PG(18:1(11Z)/20:0) => Cytidine monophosphate + CL(18:1(11Z)/20:0/20:1(11Z)/20:4(8Z,11Z,14Z,17Z)); enzyme: Probable cardiolipin synthase (CMP-forming) (CLS)

Linked pathways
Glycolysis via Dihydroxyacetone phosphate

Proteins
Phosphatidate cytidylyltransferase (CdsA-RA, B6IDT4); BcDNA.GH07066 (mino, Q9Y137); 1-acyl-sn-glycerol-3-phosphate acyltransferase (Agpat1, Q9VYJ4); Glycerol-3-phosphate dehydrogenase [NAD(+)], cytoplasmic (Gpdh, Q9VML0); CDP-diacylglycerol--glycerol-3-phosphate 3-phosphatidyltransferase (PL D, Q9VE36); Phosphatidylglycerophosphatase and protein-tyrosine phosphatase 1 (PTPMT1, Q9VCI6); Probable cardiolipin synthase (CMP-forming) (CLS, Q9VBN4)

Metabolites
CDP-DG(18:1(11Z)/20:0); CDP-DG(20:1(11Z)/20:4(8Z,11Z,14Z,17Z)); CL(18:1(11Z)/20:0/20:1(11Z)/20:4(8Z,11Z,14Z,17Z)); Coenzyme A; Cytidine monophosphate; Cytidine triphosphate; Dihydroxyacetone phosphate; Eicosanoyl-CoA; Glycerol 3-phosphate; Hydrogen Ion; LPA(18:1(11Z)/0:0); NAD; NADH; PA(18:1(11Z)/20:0); PG(18:1(11Z)/20:0); PGP(18:1(11Z)/20:0); Phosphate; Pyrophosphate; Water; cis-Vaccenoyl-CoA

Summary
Cardiolipin (CL) is an important component of the inner mitochondrial membrane where it constitutes about 20% of the total lipid composition. It is essential for the optimal function of numerous enzymes that are involved in mitochondrial energy metabolism (Wikipedia). Cardiolipin biosynthesis occurs mainly in the mitochondria, but there also exists an alternative synthesis route for CDP-diacylglycerol that takes place in the endoplasmic reticulum. This second route may supplement this pathway. All membrane-localized enzymes are coloured dark green in the image. First, dihydroxyacetone phosphate (or glycerone phosphate) from glycolysis is used by the cytosolic enzyme glycerol-3-phosphate dehydrogenase [NAD(+)] to synthesize sn-glycerol 3-phosphate. Second, the mitochondrial outer membrane enzyme glycerol-3-phosphate acyltransferase esterifies an acyl-group to the sn-1 position of sn-glycerol 3-phosphate to form 1-acyl-sn-glycerol 3-phosphate (lysophosphatidic acid or LPA). Third, the enzyme 1-acyl-sn-glycerol-3-phosphate acyltransferase converts LPA into phosphatidic acid (PA or 1,2-diacyl-sn-glycerol 3-phosphate) by esterifying an acyl-group to the sn-2 position of the glycerol backbone. PA is then transferred to the inner mitochondrial membrane to continue cardiolipin synthesis. Fourth, magnesium-dependent phosphatidate cytidylyltransferase catalyzes the conversion of PA into CDP-diacylglycerol. Fifth, CDP-diacylglycerol--glycerol-3-phosphate 3-phosphatidyltransferase synthesizes phosphatidylglycerophosphate (PGP). Sixth, phosphatidylglycerophosphatase and protein-tyrosine phosphatase dephosphorylates PGP to form phosphatidylglycerol (PG). Last, cardiolipin synthase catalyzes the synthesis of cardiolipin by transferring a phosphatidyl group from a second CDP-diacylglycerol to PG. It requires a divalent metal cation cofactor.